One subsystem of bg11-EX_photon_e159.35-EX_no3_e0.08-no_N_3d_28Context_Model (extrevaro/e-merlin), a genome-scale metabolic model of an organism or community that the file does not name: 6 reactions and 7 genes.
The model file names no subsystems; reactions are grouped by the subsystem or pathway that their identifiers have in BiGG, VMH, KEGG or MetaCyc, so a group may be only a fragment of its pathway.

1. Adenylyl-sulfate kinase, EC 2.7.1.25
   ATP C10H12N5O13P3 + Adenosine 5'-phosphosulfate -> ADP C10H12N5O10P2 + H+ + 3'-Phosphoadenylyl sulfate  (cytosol)
   Genes: SGL_RS03840

2. Phosphoadenylyl-sulfate reductase (thioredoxin), EC 1.8.4.8
   3'-Phosphoadenylyl sulfate + Reduced thioredoxin -> 2 H+ + Adenosine 3',5'-bisphosphate + Sulfite + Oxidized thioredoxin  (cytosol)
   Genes: SGL_RS03060

3. 3',5'-bisphosphate nucleotidase, EC 3.1.3.7, 3.1.3.97
   H2O + Adenosine 3',5'-bisphosphate -> Phosphate + AMP C10H12N5O7P  (cytosol)
   Genes: SGL_RS16880

4. Serine O-acetyltransferase, EC 2.3.1.30
   Acetyl-CoA + L-Serine -> CoA + O-Acetyl-L-serine  (cytosol)
   Genes: SGL_RS10115

5. Cysteine synthase, EC 2.5.1.47, 2.5.1.65
   O-Acetyl-L-serine + Hydrogen sulfide -> H+ + Acetate + L-Cysteine  (cytosol)
   Genes: SGL_RS02310 or SGL_RS06370

6. Cysteine transaminase, EC 2.6.1.1, 2.6.1.3
   2-Oxoglutarate + L-Cysteine <-> L-Glutamate + Mercaptopyruvate  (cytosol)
   Genes: SGL_RS13785

Genes: SGL_RS03840, SGL_RS13785, SGL_RS02310, SGL_RS06370, SGL_RS03060, SGL_RS10115, SGL_RS16880

Subsystem: Cysteine Metabolism